1912894.3 (emmamglass/ProbioticsAndWomensHealth): Fatty Acid Degradation
Organism: Bacteroides ovatus
5 reactions and 5 genes.
The model file names no subsystems; reactions are grouped by the subsystem or pathway that their identifiers have in BiGG, VMH, KEGG or MetaCyc, so a group may be only a fragment of its pathway.
Identifiers like ctc:CTC_01387 are KEGG genes, often of other species, which seem to stand in for this genome's matching genes.

1. Butanoyl-CoA:oxygen 2-oxidoreductase (rxn31412_c), EC 1.3.3.6, 1.3.8.1, 1.3.99.-
   FAD + Butyryl-CoA ⇌ Crotonyl-CoA + FADH2  (cytosol)
   Genes: ctc:CTC_01387 or dml:Dmul_11600 or laj:A0128_11770

2. Lauroyl-CoA:(acceptor) 2,3-oxidoreductase (rxn31441_c), EC 1.3.3.6, 1.3.99.-, 1.3.99.13
   (2E)-Dodecenoyl-CoA + FADH2 → Lauroyl-CoA + FAD  (cytosol)
   Genes: dml:Dmul_11600 or laj:A0128_11770

3. Octanoyl-CoA:oxygen 2-oxidoreductase (rxn31439_c), EC 1.3.3.6, 1.3.99.-, 1.3.99.13
   (2E)-Octenoyl-CoA + FADH2 → Octanoyl-CoA + FAD  (cytosol)
   Genes: dml:Dmul_11600 or laj:A0128_11770

4. Decanoyl-CoA:(acceptor) 2,3-oxidoreductase (rxn31451_c), EC 1.3.3.6, 1.3.99.-, 1.3.99.13
   (2E)-Decenoyl-CoA + FADH2 → Decanoyl-CoA + FAD  (cytosol)
   Genes: dml:Dmul_11600 or laj:A0128_11770

5. primary_alcohol:NAD+ oxidoreductase (rxn05871_c), EC 1.1.1.1, 1.1.1.71
   1-Alcohol + NAD ⇌ RCHO + NADH + H+  (cytosol)
   Genes: bvu:BVU_0760 or bfr:BF1290

Genes: ctc:CTC_01387, dml:Dmul_11600, laj:A0128_11770, bvu:BVU_0760, bfr:BF1290